One subsystem of Lreu_draft_3_refined (Lactobacillus_reuteri_MM41A_GEM), a genome-scale metabolic model of Limosilactobacillus reuteri: 96 reactions and 179 genes.
The model file names no subsystems; reactions are grouped by the subsystem or pathway that their identifiers have in BiGG, VMH, KEGG or MetaCyc, so a group may be only a fragment of its pathway.

1. 2 hydroxy 3 methylbutanoate transport
   2 hydroxy 3 methyl butanoate [cytosol] + H+ [cytosol] → 2 hydroxy 3 methyl butanoate [extracellular space] + H+ [extracellular space]

2. 2 hydroxy 3 methylpentanoate transport
   2 hydroxy 3 methyl pentanoate [cytosol] + H+ [cytosol] → 2 hydroxy 3 methyl pentanoate [extracellular space] + H+ [extracellular space]

3. L 2 hydroxycaproate transport
   L 2 hydroxyisocaproate [cytosol] + H+ [cytosol] ⇌ L 2 hydroxyisocaproate [extracellular space] + H+ [extracellular space]

4. 3 methylbutanal transport
   3 methylbutanal [cytosol] ⇌ 3 methylbutanal [extracellular space]

5. 3 methylbutanoic acid transport H symport
   3 methylbutanoic acid [cytosol] + H+ [cytosol] ⇌ 3 methylbutanoic acid [extracellular space] + H+ [extracellular space]

6. N acetylgalactosamine PTS
   N Acetyl D galactosamine [extracellular space] + Phosphoenolpyruvate [cytosol] → N Acetyl D galactosamine 6 phosphate C8H16NO9P [cytosol] + Pyruvate [cytosol]
   Genes: (lp_2647_missing and lp_2648_missing and lp_2649_missing and lp_2650_missing) and MBLCLPDI_01476 and MBLCLPDI_00506

7. N-Acetyl-D-glucosamine transport via PEP:Pyr PTS
   N-Acetyl-D-glucosamine [extracellular space] + Phosphoenolpyruvate [cytosol] → N-Acetyl-D-glucosamine 6-phosphate [cytosol] + Pyruvate [cytosol]
   Genes: (lp_2531_missing and MBLCLPDI_01476 and MBLCLPDI_00506) or (lp_2969_missing and MBLCLPDI_01476 and MBLCLPDI_00506)

8. R acetoin diffusion
   R Acetoin [extracellular space] ⇌ R Acetoin [cytosol]

9. 2 Aminoethyl phosphonate AEP transport via ABC system
   2 Aminoethyl phosphonate [extracellular space] + ATP [cytosol] + H2O [cytosol] → 2 Aminoethyl phosphonate [cytosol] + ADP [cytosol] + H+ [cytosol] + Phosphate [cytosol]
   Genes: (LLMG_RS01620 and LLMG_RS01625 and LLMG_RS01635) or (LLMG_RS01620 and LLMG_RS01625 and LLMG_RS01630)

10. apolipoprotein N acyl transferase
   Acetyl-CoA [cytosol] + H2O [cytosol] + 2,3,4,5-Tetrahydrodipicolinate [cytosol] ⇌ N Acetyl L 2 amino 6 oxopimelate [default] + Coenzyme A [cytosol]
   Genes: MBLCLPDI_00695

11. Arginineornithine antiporter
   L-Arginine [extracellular space] + L Ornithine [cytosol] ⇌ L-Arginine [cytosol] + L Ornithine [extracellular space]
   Genes: LLMG_RS11565_missing or MBLCLPDI_01533

12. L asparagine reversible transport via proton symport
   L-Asparagine [extracellular space] + H+ [extracellular space] → L-Asparagine [cytosol] + H+ [cytosol]

13. L aspartate reversible transport via proton symport
   L-Aspartate [extracellular space] + H+ [extracellular space] → L-Aspartate [cytosol] + H+ [cytosol]

14. ATP synthase three protons for one ATP
   ADP [cytosol] + 3 H+ [extracellular space] + Phosphate [cytosol] ⇌ ATP [cytosol] + H2O [cytosol] + 2 H+ [cytosol]
   Genes: (MBLCLPDI_00510 and LLMG_RS09750_missing and MBLCLPDI_00515 and LLMG_RS09730_missing and MBLCLPDI_00516 and MBLCLPDI_00514 and LLMG_RS09755_missing and LLMG_RS09765_missing) or (lp_2363_missing and MBLCLPDI_00516 and MBLCLPDI_00515 and MBLCLPDI_00514 and MBLCLPDI_00513 and lp_2368_missing and lp_2369_missing and MBLCLPDI_00510)

15. R R  butanediol transport
   R R 2 3 Butanediol [cytosol] ⇌ R R 2 3 Butanediol [extracellular space]

16. Benzaldehyde transport
   Benzaldehyde [cytosol] ⇌ Benzaldehyde [extracellular space]

17. Methanethiol diffusion
   Methanethiol [extracellular space] ⇌ Methanethiol [cytosol]

18. Choline transport via ABC system
   ATP [cytosol] + Choline [extracellular space] + H2O [cytosol] → ADP [cytosol] + Choline [cytosol] + H+ [cytosol] + Phosphate [cytosol]
   Genes: (lp_0367_missing and lp_0368_missing) or (MBLCLPDI_00202 and MBLCLPDI_00201 and lp_1609_missing and lp_1610_missing)

19. Citrate transport out via proton antiport
   Citrate [cytosol] + H+ [extracellular space] → Citrate [extracellular space] + H+ [cytosol] Closed in the default model.

20. Cardiolipin Synthase LPL specific
   0.02 Phospatidylglycerol LPL specific [default] ⇌ 0.01 Cardiolipin LPL specific [default] + Glycerol [cytosol]
   Genes: MBLCLPDI_00053

21. 1 2 diacylglycerol 3 glucosyltransferase LPL specific
   0.01 1 2 Diacylglycerol LPL specific [default] + 2 UDPglucose [cytosol] → 0.01 Diglucosyl_diacylglycerol [default] + 2 H+ [cytosol] + 2 UDP [cytosol]
   Genes: MBLCLPDI_01474 and MBLCLPDI_01473

22. D-alanine transport via proton symport
   D-Alanine [extracellular space] + H+ [extracellular space] ⇌ D-Alanine [cytosol] + H+ [cytosol]
   Genes: MBLCLPDI_01438 or LLMG_RS01930_missing

23. D alanine D lactate ligase reversible
   D-Alanine [cytosol] + ATP [cytosol] + D-Lactate [cytosol] ⇌ ADP [cytosol] + D Alanyl D lactate [default] + Phosphate [cytosol]
   Genes: MBLCLPDI_00526

24. D Alanine lipoteichoic acid ligase
   0.01 lipoteichoic acid n25 LPL specific [default] + 25 D-Alanine [cytosol] + 25 ATP [cytosol] → 0.01 Lipoteichoic acid n25 with 100 D Ala substitutions LPL specific [default] + 25 ADP [cytosol] + 25 Phosphate [cytosol]
   Genes: (MBLCLPDI_00270 and MBLCLPDI_00269 and lp_2017_missing and MBLCLPDI_00267) or (MBLCLPDI_00270 and MBLCLPDI_00269 and lp_1406_missing and MBLCLPDI_00267)

25. D Alanine ribitol teichoic acid ligase
   teichoic acid containing ribitol P [default] + 25 D-Alanine [cytosol] + 25 ATP [cytosol] → ribitol teichoic acid n25 with D Ala substitutions [default] + 25 ADP [cytosol] + 25 Phosphate [cytosol]
   Genes: (MBLCLPDI_00270 and MBLCLPDI_00269 and lp_2017_missing and MBLCLPDI_00267) or (MBLCLPDI_00270 and MBLCLPDI_00269 and lp_1406_missing and MBLCLPDI_00267)

26. CDP Diacylglycerol synthetase LPL specific
   CTP [cytosol] + H+ [cytosol] + 0.01 phosphatidic acid Lb plantarum specific [default] ⇌ 0.01 CDPdiacylglycerol LPL specific [default] + Diphosphate [cytosol]
   Genes: MBLCLPDI_00776

27. Phosphatidylglycerol synthase LPL specific
   0.01 CDPdiacylglycerol LPL specific [default] + Glycerol 3-phosphate [cytosol] ⇌ CMP [cytosol] + H+ [cytosol] + 0.01 Phosphatidylglycerophosphate LPL specific [default]
   Genes: MBLCLPDI_00571

28. Dihydroxyacetone transport via facilitated diffusion
   Dihydroxyacetone [default] ⇌ Dihydroxyacetone [cytosol]
   Genes: MBLCLPDI_01908

29. Diacetyl diffusion
   Diacetyl [cytosol] ⇌ Diacetyl [extracellular space]

30. deoxyribose transport in via proton symporter
   Deoxyribose [default] + H+ [extracellular space] → Deoxyribose [cytosol] + H+ [cytosol]
   Genes: MBLCLPDI_00447

31. D-serine transport via proton symport
   H+ [extracellular space] + D-Serine [extracellular space] ⇌ H+ [cytosol] + D-Serine [cytosol]
   Genes: MBLCLPDI_01438 or LLMG_RS01930_missing

32. exopolyphosphatase
   H2O [cytosol] + Polyphosphate [default] → 2 H+ [cytosol] + Phosphate [cytosol]
   Genes: lp_0841_missing or MBLCLPDI_00222 or MBLCLPDI_00365

33. Iron (II) transport via ABC system
   ATP [cytosol] + Fe2+ [extracellular space] + H2O [cytosol] → ADP [cytosol] + Fe2+ [cytosol] + H+ [cytosol] + Phosphate [cytosol]
   Genes: MBLCLPDI_00975

34. Iron (III) transport via ABC system, EC 3.6.3.30
   ATP [cytosol] + Iron (Fe3+) [extracellular space] + H2O [cytosol] → ADP [cytosol] + Iron (Fe3+) [cytosol] + H+ [cytosol] + Phosphate [cytosol]
   Genes: LLMG_RS01795 and LLMG_RS01785 and LLMG_RS01790 and LLMG_RS01800

35. Folate transport via proton simport
   Folate [extracellular space] + H+ [extracellular space] ⇌ Folate [cytosol] + H+ [cytosol]

36. Formate transport in via proton symport
   Formate [extracellular space] + H+ [extracellular space] ⇌ Formate [cytosol] + H+ [cytosol]

37. D-fructose transport via PEP:Pyr PTS
   D-Fructose [extracellular space] + Phosphoenolpyruvate [cytosol] → D-Fructose 1-phosphate [cytosol] + Pyruvate [cytosol]
   Genes: ((MBLCLPDI_01476 and LLMG_RS07900_missing and MBLCLPDI_00506) or (MBLCLPDI_01476 and (LLMG_RS03765_missing or LLMG_RS03760_missing or LLMG_RS03755_missing) and MBLCLPDI_00506)) or (lp_2097_missing and MBLCLPDI_01476 and MBLCLPDI_00506)

38. Galactitol transport via PEP:Pyr PTS
   Galactitol [extracellular space] + Phosphoenolpyruvate [cytosol] → Galactitol 1-phosphate [cytosol] + Pyruvate [cytosol]
   Genes: ((lp_3599_missing and lp_3600_missing and lp_3601_missing) or (MBLCLPDI_01827 and lp_3547_missing and lp_3548_missing)) and MBLCLPDI_01476 and MBLCLPDI_00506

39. D galactose transport in via proton symport
   D-Galactose [extracellular space] + H+ [extracellular space] → D-Galactose [cytosol] + H+ [cytosol]
   Genes: MBLCLPDI_01213

40. D gluconate transport via proton symport
   D Gluconate [extracellular space] + H+ [extracellular space] ⇌ D Gluconate [cytosol] + H+ [cytosol]
   Genes: MBLCLPDI_00884

41. D-glucose transport via PEP:Pyr PTS
   D-Glucose [extracellular space] + Phosphoenolpyruvate [cytosol] → D-Glucose 6-phosphate [cytosol] + Pyruvate [cytosol]
   Genes: (MBLCLPDI_01476 and (LLMG_RS03765_missing or LLMG_RS03760_missing or LLMG_RS03755_missing) and MBLCLPDI_00506) or ((lp_2531_missing and MBLCLPDI_01476 and MBLCLPDI_00506) or ((lp_3520_missing and lp_3522_missing) and MBLCLPDI_01476 and MBLCLPDI_00506))

42. L-glutamine transport via ABC system, EC 3.6.3.21
   ATP [cytosol] + L-Glutamine [extracellular space] + H2O [cytosol] → ADP [cytosol] + L-Glutamine [cytosol] + H+ [cytosol] + Phosphate [cytosol]
   Genes: (MBLCLPDI_00104 and MBLCLPDI_00105) or (MBLCLPDI_00567 and MBLCLPDI_00566 and MBLCLPDI_00565) or (MBLCLPDI_00814 and MBLCLPDI_00815) or (MBLCLPDI_01668 and MBLCLPDI_01669 and MBLCLPDI_01670 and MBLCLPDI_01671)

43. Glucose lipoteichoic acid ligase
   0.01 lipoteichoic acid n25 LPL specific [default] + 25 UDPglucose [cytosol] → 0.01 Lipoteichoic acid n25 with glucose residues LPL specific [default] + 25 H+ [cytosol] + 25 UDP [cytosol]
   Genes: lp_2498_missing or MBLCLPDI_00086 or lp_2844_missing or MBLCLPDI_00085 or lp_1311_missing or lp_1299_missing

44. L-glutamate transport via ABC system, EC 3.6.3.21
   ATP [cytosol] + L-Glutamate [default] + H2O [cytosol] → ADP [cytosol] + L-Glutamate [cytosol] + H+ [cytosol] + Phosphate [cytosol]
   Genes: LLMG_RS09920 and LLMG_RS09915

45. L glutamate transport in via proton symport
   L-Glutamate [default] + H+ [extracellular space] → L-Glutamate [cytosol] + H+ [cytosol]
   Genes: MBLCLPDI_01927

46. Glycine betaine transport via ABC system
   ATP [cytosol] + Glycine betaine [extracellular space] + H2O [cytosol] → ADP [cytosol] + Glycine betaine [cytosol] + H+ [cytosol] + Phosphate [cytosol]
   Genes: ((MBLCLPDI_00201 and MBLCLPDI_00202) or (LLMG_RS05325_missing and LLMG_RS05330_missing)) or ((lp_0367_missing and lp_0368_missing) or (MBLCLPDI_00202 and MBLCLPDI_00201 and lp_1609_missing and lp_1610_missing))

47. Glycerol-3-phosphate : phosphate antiporter
   Glycerol 3-phosphate [extracellular space] + Phosphate [cytosol] → Glycerol 3-phosphate [cytosol] + Phosphate [extracellular space]
   Genes: LLMG_RS02750

48. Glucose ribitol teichoic acid ligase
   teichoic acid containing ribitol P [default] + 25 UDPglucose [cytosol] → ribitol teichoic acid n25 with glucose substitutions [default] + 25 H+ [cytosol] + 25 UDP [cytosol]
   Genes: lp_1372_missing or MBLCLPDI_01537 or lp_2989_missing

49. H2s transport (diffusion)
   Hydrogen sulfide [cytosol] ⇌ Hydrogen sulfide [extracellular space]

50. L histidine reversible transport via proton symport
   H+ [extracellular space] + L-Histidine [extracellular space] → H+ [cytosol] + L-Histidine [cytosol]

51. L isoleucine reversible transport via proton symport
   H+ [extracellular space] + L-Isoleucine [extracellular space] ⇌ H+ [cytosol] + L-Isoleucine [cytosol]
   Genes: MBLCLPDI_00125 or lp_0399_missing or lp_2213_missing or MBLCLPDI_01967

52. Inosine transport in via proton symport
   H+ [extracellular space] + Inosine [extracellular space] ⇌ H+ [cytosol] + Inosine [cytosol]

53. L leucine reversible transport via proton symport
   H+ [extracellular space] + L-Leucine [extracellular space] ⇌ H+ [cytosol] + L-Leucine [cytosol]
   Genes: MBLCLPDI_00125 or lp_0399_missing or lp_2213_missing or MBLCLPDI_01967

54. lysylphosphatidyl glycerol synthetase
   L-Lysine-tRNA (Lys) [cytosol] + 0.01 Phospatidylglycerol LPL specific [default] → 0.01 1 lysyl phosphatidyl glycerol LPL specific [default] + TRNA(Lys) [cytosol]
   Genes: MBLCLPDI_01680

55. Maltose transport via ABC system, EC 3.6.3.19
   ATP [cytosol] + H2O [cytosol] + Maltose [default] → ADP [cytosol] + H+ [cytosol] + Maltose [cytosol] + Phosphate [cytosol]
   Genes: LLMG_RS03815 and LLMG_RS03810 and LLMG_RS03820

56. L-malate reversible transport via proton symport
   H+ [extracellular space] + L-Malate [default] ⇌ H+ [cytosol] + L-Malate [cytosol]
   Genes: MBLCLPDI_02079 or lp_1119_missing or lp_0594_missing

57. D-mannose transport via PEP:Pyr PTS
   D-Mannose [extracellular space] + Phosphoenolpyruvate [cytosol] → D-Mannose 6-phosphate [cytosol] + Pyruvate [cytosol]
   Genes: (MBLCLPDI_01476 and (LLMG_RS03765_missing or LLMG_RS03760_missing or LLMG_RS03755_missing) and MBLCLPDI_00506) or (((lp_0576_missing and lp_0577_missing and lp_0586_missing and lp_0587_missing) or (lp_0575_missing and lp_0576_missing and lp_0577_missing)) and MBLCLPDI_01476 and MBLCLPDI_00506)

58. D-methionine transport via ABC system
   ATP [cytosol] + H2O [cytosol] + D-Methionine [extracellular space] → ADP [cytosol] + H+ [cytosol] + D-Methionine [cytosol] + Phosphate [cytosol]
   Genes: (MBLCLPDI_00208 and MBLCLPDI_00207 and MBLCLPDI_00209) or (MBLCLPDI_00208 and MBLCLPDI_00207 and LLMG_RS01740_missing) or (MBLCLPDI_00208 and MBLCLPDI_00207 and LLMG_RS01730_missing) or (MBLCLPDI_00208 and MBLCLPDI_00207 and LLMG_RS01750_missing)

59. L-methionine transport via ABC system
   ATP [cytosol] + H2O [cytosol] + L-Methionine [extracellular space] → ADP [cytosol] + H+ [cytosol] + L-Methionine [cytosol] + Phosphate [cytosol]
   Genes: (MBLCLPDI_00208 and MBLCLPDI_00207 and LLMG_RS01730_missing) or (MBLCLPDI_00208 and MBLCLPDI_00207 and LLMG_RS01740_missing) or (MBLCLPDI_00208 and MBLCLPDI_00207 and MBLCLPDI_00209) or (MBLCLPDI_00208 and MBLCLPDI_00207 and LLMG_RS01750_missing)

60. Molybdopterin guanine dinucleotide synthase
   GTP [cytosol] + H+ [cytosol] + Molybdenum cofactor [cytosol] → moldybdopterin guanine dinucleotide [default] + H2O [cytosol] + Diphosphate [cytosol]
   Genes: MBLCLPDI_01108 and MBLCLPDI_01107

61. Mannitol transport via PEP:Pyr PTS
   D-Mannitol [extracellular space] + Phosphoenolpyruvate [cytosol] → D-Mannitol 1-phosphate [cytosol] + Pyruvate [cytosol]
   Genes: (MBLCLPDI_01476 and LLMG_RS00140_missing and LLMG_RS00150_missing and MBLCLPDI_00506) or (((lp_0230_missing and lp_0232_missing) and MBLCLPDI_01476 and MBLCLPDI_00506) or (MBLCLPDI_01476 and MBLCLPDI_00506))

62. Manganese transport via ABC system, EC 3.6.3.35
   ATP [cytosol] + H2O [cytosol] + Manganese [extracellular space] → ADP [cytosol] + H+ [cytosol] + Manganese [cytosol] + Phosphate [cytosol]
   Genes: LLMG_RS05775 and LLMG_RS05770 and LLMG_RS05780

63. MoaDcysteine sulfur transferase
   MPT synthase small subunit MoaD [default] + ATP [cytosol] + L-Cysteine [cytosol] + H2O [cytosol] → MPT synthase sulfurylated small subunit MoaD SH [default] + AMP [cytosol] + Diphosphate [cytosol] + L-Serine [cytosol]
   Genes: (lp_1479_missing and MBLCLPDI_01104 and (MBLCLPDI_00553 and MBLCLPDI_00552)) or ((MBLCLPDI_00686 and MBLCLPDI_00685) and lp_1479_missing and MBLCLPDI_01104)

64. L serine reversible transport via proton symport
   H+ [extracellular space] + L-Serine [extracellular space] ⇌ H+ [cytosol] + L-Serine [cytosol]

65. ammonia transport via diffusion
   Ammonia [default] ⇌ Ammonia [cytosol]
   Genes: MBLCLPDI_01562

66. nitrite transport out via proton antiport
   H+ [extracellular space] + Nitrite [default] → H+ [cytosol] + Nitrite [default]
   Genes: MBLCLPDI_01115

67. phospho N acetylmuramoyl pentapeptide transferase meso 2 6 diaminopimelate
   Undecaprenyl phosphate [cytosol] + UDP N acetylmuramoyl L alanyl D glutamyl meso 2 6 diaminopimeloyl D alanyl D lactate [default] → Undecaprenyl diphospho N acetylmuramoyl L alanyl D glutamyl meso 2 6 diaminopimeloyl D alanyl D lactate [default] + UMP [cytosol]
   Genes: MBLCLPDI_00670

68. UDP N acetylglucosamine N acetylmuramyl pentapeptide pyrophosphoryl undecaprenol N acetylglucosamine transferase
   UDP-N-acetyl-D-glucosamine [cytosol] + Undecaprenyl diphospho N acetylmuramoyl L alanyl D glutamyl meso 2 6 diaminopimeloyl D alanyl D lactate [default] → H+ [cytosol] + Undecaprenyl diphospho N acetylmuramoyl N acetylglucosamine L alanyl D glutamyl meso 2 6 diaminopimeloyl D alanyl D lactate [default] + UDP [cytosol]
   Genes: MBLCLPDI_00672

69. peptidoglycan glycosyltransferase
   Undecaprenyl diphospho N acetylmuramoyl N acetylglucosamine L alanyl D glutamyl meso 2 6 diaminopimeloyl D alanyl D lactate [default] → peptidoglycan with D lac as C terminal residue to form pentadepsipeptide [default] + Undecaprenyl diphosphate [cytosol]
   Genes: (MBLCLPDI_01007 and MBLCLPDI_01404 and MBLCLPDI_00669) or (MBLCLPDI_01007 and MBLCLPDI_01404 and MBLCLPDI_01346)

70. Phenylethylalcohol transport
   Phenylethyl alcohol [cytosol] ⇌ Phenylethyl alcohol [extracellular space]

71. L phenylalanine reversible transport via proton symport
   H+ [extracellular space] + L-Phenylalanine [extracellular space] ⇌ H+ [cytosol] + L-Phenylalanine [cytosol]

72. Phosphate transport via ABC system, EC 3.6.3.27
   ATP [cytosol] + H2O [cytosol] + Phosphate [extracellular space] → ADP [cytosol] + H+ [cytosol] + 2 Phosphate [cytosol]
   Genes: (MBLCLPDI_01726 and MBLCLPDI_01724 and LLMG_RS09490_missing and MBLCLPDI_01723 and MBLCLPDI_01725 and LLMG_RS09515_missing) or (lp_0733_missing and MBLCLPDI_01726 and MBLCLPDI_01725 and MBLCLPDI_01724 and MBLCLPDI_01723 and lp_0750_missing and MBLCLPDI_01722)

73. Diphosphate transport in via ABC system
   ATP [cytosol] + H2O [cytosol] + Diphosphate [extracellular space] → ADP [cytosol] + H+ [cytosol] + Phosphate [cytosol] + Diphosphate [cytosol]
   Genes: MBLCLPDI_01726 and MBLCLPDI_01724 and LLMG_RS09490_missing and MBLCLPDI_01723 and MBLCLPDI_01725 and LLMG_RS09515_missing

74. 1 3 propanediol dehydrogenase
   Propane 1 3 diol [default] + Nicotinamide adenine dinucleotide [cytosol] ⇌ 3_Hydroxypropanal [default] + H+ [cytosol] + Nicotinamide adenine dinucleotide - reduced [cytosol]
   Genes: MBLCLPDI_00032

75. Putrescine transport via ABC system, EC 3.6.3.31
   ATP [cytosol] + H2O [cytosol] + Putrescine [extracellular space] → ADP [cytosol] + H+ [cytosol] + Phosphate [cytosol] + Putrescine [cytosol]
   Genes: MBLCLPDI_01800 and MBLCLPDI_01802 and MBLCLPDI_01801 and MBLCLPDI_01799

76. precursor Z synthase
   GTP [cytosol] → Precursor Z in molybdenum cofactor biosynthesis [default] + Diphosphate [cytosol]
   Genes: lp_1480_missing and lp_1492_missing and MBLCLPDI_01105

77. L ribulokinase ribitol
   ATP [cytosol] + D-ribitol [default] → ADP [cytosol] + H+ [cytosol] + D Ribitol 5 phosphate [default]
   Genes: MBLCLPDI_00530

78. Riboflavin transport in via proton symport
   H+ [extracellular space] + Riboflavin [extracellular space] → H+ [cytosol] + Riboflavin [cytosol]

79. D-ribose transport via ABC system, EC 3.6.3.17
   ATP [cytosol] + H2O [cytosol] + D-Ribose [extracellular space] → ADP [cytosol] + H+ [cytosol] + Phosphate [cytosol] + D-Ribose [cytosol]
   Genes: LLMG_RS04065 and LLMG_RS04060 and LLMG_RS04070

80. L iditol 2 dehydrogenase
   L_Iditol [default] + Nicotinamide adenine dinucleotide [cytosol] ⇌ H+ [cytosol] + Nicotinamide adenine dinucleotide - reduced [cytosol] + L_Sorbose [default]
   Genes: MBLCLPDI_02022

81. L sorbitol dehydrogenase L sorbose producing
   Nicotinamide adenine dinucleotide [cytosol] + L_Sorbitol [default] → H+ [cytosol] + Nicotinamide adenine dinucleotide - reduced [cytosol] + L_Sorbose [default]
   Genes: MBLCLPDI_02022

82. Sulfate transport in via proton symport
   H+ [extracellular space] + Sulfate [extracellular space] → H+ [cytosol] + Sulfate [cytosol]
   Genes: LLMG_RS00350

83. Spermidine transport via ABC system, EC 3.6.3.31
   ATP [cytosol] + H2O [cytosol] + Spermidine [extracellular space] → ADP [cytosol] + H+ [cytosol] + Phosphate [cytosol] + Spermidine [cytosol]
   Genes: MBLCLPDI_01800 and MBLCLPDI_01802 and MBLCLPDI_01801 and MBLCLPDI_01799

84. Sucrose transport via PEP:Pyr PTS
   Phosphoenolpyruvate [cytosol] + Sucrose [extracellular space] → Pyruvate [cytosol] + Sucrose 6-phosphate [cytosol]
   Genes: ((MBLCLPDI_01476 and MBLCLPDI_00506) or (MBLCLPDI_01476 and LLMG_RS07195_missing and MBLCLPDI_00506)) or (((lp_0185_missing or lp_3219_missing) and MBLCLPDI_01476 and MBLCLPDI_00506) or ((lp_3520_missing and lp_3522_missing) and MBLCLPDI_01476 and MBLCLPDI_00506))

85. thymidine transport in via proton symport
   H+ [extracellular space] + Thymidine [default] → H+ [cytosol] + Thymidine [cytosol]
   Genes: MBLCLPDI_00107

86. Thiamine transport via ABC system
   ATP [cytosol] + H2O [cytosol] + Thiamin [extracellular space] → ADP [cytosol] + H+ [cytosol] + Phosphate [cytosol] + Thiamin [cytosol]

87. L threonine reversible transport via proton symport
   H+ [extracellular space] + L-Threonine [extracellular space] ⇌ H+ [cytosol] + L-Threonine [cytosol]

88. Trehalose transport via PEP:Pyr PTS, EC 2.7.1.69
   Phosphoenolpyruvate [cytosol] + Trehalose [extracellular space] → Pyruvate [cytosol] + Alpha,alpha'-Trehalose 6-phosphate [cytosol]
   Genes: (MBLCLPDI_01476 and LLMG_RS02305_missing and MBLCLPDI_00506) or ((lp_0264_missing and lp_0265_missing) and MBLCLPDI_01476 and MBLCLPDI_00506)

89. L tryptophan reversible transport via proton symport
   H+ [extracellular space] + L-Tryptophan [extracellular space] ⇌ H+ [cytosol] + L-Tryptophan [cytosol]

90. L tyrosine reversible transport via proton symport
   H+ [extracellular space] + L-Tyrosine [extracellular space] ⇌ H+ [cytosol] + L-Tyrosine [cytosol]

91. Uracil transport in via proton symport
   H+ [extracellular space] + Uracil [extracellular space] → H+ [cytosol] + Uracil [cytosol]
   Genes: MBLCLPDI_00509

92. L valine reversible transport via proton symport
   H+ [extracellular space] + L-Valine [extracellular space] ⇌ H+ [cytosol] + L-Valine [cytosol]
   Genes: MBLCLPDI_01967

93. Xanthine transport in via proton symport
   H+ [extracellular space] + Xanthine [extracellular space] → H+ [cytosol] + Xanthine [cytosol]
   Genes: MBLCLPDI_01988

94. Zinc transport via ABC system, EC 3.6.3.5
   ATP [cytosol] + H2O [cytosol] + Zinc [extracellular space] → ADP [cytosol] + H+ [cytosol] + Phosphate [cytosol] + Zinc [cytosol]
   Genes: MBLCLPDI_00235 and LLMG_RS12025_missing and LLMG_RS12035_missing

95. L-proline transport via ABC system
   ATP [cytosol] + H2O [cytosol] + L-Proline [extracellular space] → ADP [cytosol] + H+ [cytosol] + Phosphate [cytosol] + L-Proline [cytosol]
   Genes: LLMG_RS05325 and LLMG_RS05330

96. L proline transport out via proton antiport
   H+ [extracellular space] + L-Proline [cytosol] → H+ [cytosol] + L-Proline [extracellular space]

Genes: lp_2647_missing, lp_2648_missing, lp_2649_missing, lp_2650_missing, MBLCLPDI_01476, MBLCLPDI_00506, lp_2531_missing, lp_2969_missing, LLMG_RS01620, LLMG_RS01625, LLMG_RS01635, LLMG_RS01630, MBLCLPDI_00526, MBLCLPDI_00695, LLMG_RS11565_missing, MBLCLPDI_01533, MBLCLPDI_00510, LLMG_RS09750_missing, MBLCLPDI_00515, LLMG_RS09730_missing, MBLCLPDI_00516, MBLCLPDI_00514, LLMG_RS09755_missing, LLMG_RS09765_missing, lp_2363_missing, MBLCLPDI_00513, lp_2368_missing, lp_2369_missing, lp_0367_missing, lp_0368_missing, MBLCLPDI_00202, MBLCLPDI_00201, lp_1609_missing, lp_1610_missing, MBLCLPDI_00053, MBLCLPDI_01474, MBLCLPDI_01473, MBLCLPDI_01438, LLMG_RS01930_missing, MBLCLPDI_00270, MBLCLPDI_00269, lp_2017_missing, MBLCLPDI_00267, lp_1406_missing, MBLCLPDI_00776, MBLCLPDI_01908, MBLCLPDI_00447, lp_0841_missing, MBLCLPDI_00222, MBLCLPDI_00365, MBLCLPDI_00975, LLMG_RS01795, LLMG_RS01785, LLMG_RS01790, LLMG_RS01800, LLMG_RS07900_missing, LLMG_RS03765_missing, LLMG_RS03760_missing, LLMG_RS03755_missing, lp_2097_missing, lp_3599_missing, lp_3600_missing, lp_3601_missing, MBLCLPDI_01827, lp_3547_missing, lp_3548_missing, MBLCLPDI_01213, MBLCLPDI_00884, lp_3520_missing, lp_3522_missing, MBLCLPDI_00104, MBLCLPDI_00105, MBLCLPDI_00567, MBLCLPDI_00566, MBLCLPDI_00565, MBLCLPDI_00814, MBLCLPDI_00815, MBLCLPDI_01668, MBLCLPDI_01669, MBLCLPDI_01670, MBLCLPDI_01671, lp_2498_missing, MBLCLPDI_00086, lp_2844_missing, MBLCLPDI_00085, lp_1311_missing, lp_1299_missing, LLMG_RS09920, LLMG_RS09915, MBLCLPDI_01927, LLMG_RS05325_missing, LLMG_RS05330_missing, LLMG_RS02750, lp_1372_missing, MBLCLPDI_01537, lp_2989_missing, MBLCLPDI_00125, lp_0399_missing, lp_2213_missing, MBLCLPDI_01967, MBLCLPDI_01680, LLMG_RS03815, LLMG_RS03810, LLMG_RS03820, MBLCLPDI_02079, lp_1119_missing, lp_0594_missing, lp_0576_missing, lp_0577_missing, lp_0586_missing, lp_0587_missing, lp_0575_missing, MBLCLPDI_00208, MBLCLPDI_00207, MBLCLPDI_00209, LLMG_RS01740_missing, LLMG_RS01730_missing, LLMG_RS01750_missing, MBLCLPDI_01108, MBLCLPDI_01107, LLMG_RS00140_missing, LLMG_RS00150_missing, lp_0230_missing, lp_0232_missing, LLMG_RS05775, LLMG_RS05770, LLMG_RS05780, lp_1479_missing, MBLCLPDI_01104, MBLCLPDI_00553, MBLCLPDI_00552, MBLCLPDI_00686, MBLCLPDI_00685, MBLCLPDI_01562, MBLCLPDI_01115, MBLCLPDI_00670, MBLCLPDI_01007, MBLCLPDI_01404, MBLCLPDI_00669, MBLCLPDI_01346, MBLCLPDI_00571, MBLCLPDI_01726, MBLCLPDI_01724, LLMG_RS09490_missing, MBLCLPDI_01723, MBLCLPDI_01725, LLMG_RS09515_missing, lp_0733_missing, lp_0750_missing, MBLCLPDI_01722, MBLCLPDI_00032, LLMG_RS05325, LLMG_RS05330, MBLCLPDI_01800, MBLCLPDI_01802, MBLCLPDI_01801, MBLCLPDI_01799, lp_1480_missing, lp_1492_missing, MBLCLPDI_01105, MBLCLPDI_00530, LLMG_RS04065, LLMG_RS04060, LLMG_RS04070, MBLCLPDI_02022, LLMG_RS00350, LLMG_RS07195_missing, lp_0185_missing, lp_3219_missing, MBLCLPDI_00107, LLMG_RS02305_missing, lp_0264_missing, lp_0265_missing, MBLCLPDI_00672, MBLCLPDI_00509, MBLCLPDI_01988, MBLCLPDI_00235, LLMG_RS12025_missing, LLMG_RS12035_missing

Subsystem: Transport